One subsystem of ecModel (SysBioChalmers/EnzymeConstrained_humanModels), a genome-scale metabolic model of Homo sapiens: 32 reactions and 14 genes.

1. HMR_0545
   0.0001 (10Z)-heptadecenoyl-CoA + 0.0001 (11Z)-docosenoyl-CoA + 0.0001 (11Z)-eicosenoyl-CoA + 0.0001 (11Z,14Z)-eicosadienoyl-CoA + 0.0001 (11Z,14Z,17Z)-eicosatrienoyl-CoA + 0.0001 (13Z)-docosenoyl-CoA + 0.0001 (13Z)-eicosenoyl-CoA + 0.0001 (13Z)-octadecenoyl-CoA + 0.0001 (13Z,16Z)-docosadienoyl-CoA + 0.0001 (15Z)-tetracosenoyl-CoA + 0.0008 (4Z,7Z,10Z,13Z,16Z)-docosapentaenoyl-CoA + 0.0268 (4Z,7Z,10Z,13Z,16Z,19Z)-docosahexaenoyl-CoA + 0.0001 (5Z,8Z,11Z)-eicosatrienoyl-CoA + 0.0068 (5Z,8Z,11Z,14Z,17Z)-eicosapentaenoyl-CoA + 0.0001 (6Z,9Z)-octadecadienoyl-CoA + 0.0024 (6Z,9Z,12Z,15Z)-octadecatetraenoyl-CoA + 0.0001 (6Z,9Z,12Z,15Z,18Z)-tetracosapentaenoyl-CoA + 0.0001 (6Z,9Z,12Z,15Z,18Z,21Z)-tetracosahexaenoyl-CoA + 0.0001 (7Z)-octadecenoyl-CoA + 0.0001 (7Z)-tetradecenoyl-CoA + 0.0008 (7Z,10Z,13Z,16Z)-docosatetraenoyl-CoA + 0.0053 (7Z,10Z,13Z,16Z,19Z)-docosapentaenoyl-CoA + 0.0001 (8Z,11Z)-eicosadienoyl-CoA + 0.0001 (8Z,11Z,14Z,17Z)-eicosatetraenoyl-CoA + 0.0001 (9E)-octadecenoyl-CoA + 0.0001 (9E)-tetradecenoyl-CoA + 0.0001 (9Z,12Z,15Z,18Z)-tetracosatetraenoyl-CoA + 0.0001 (9Z,12Z,15Z,18Z,21Z)-tetracosapentaenoyl-CoA + 0.0001 10,13,16,19-docosatetraenoyl-CoA + 0.0001 10,13,16-docosatrienoyl-CoA + 0.0001 12,15,18,21-tetracosatetraenoyl-CoA + 0.0001 13,16,19-docosatrienoyl-CoA + 0.0001 5-tetradecenoyl-CoA + 0.0288 7-hexadecenoyl-CoA + 0.0001 9-eicosenoyl-CoA + 0.0001 9-heptadecenoyl-CoA + 0.0544 arachidonyl-CoA + 0.0241 cis-vaccenoyl-CoA + 0.0091 dihomo-gamma-linolenoyl-CoA + 0.0001 docosanoyl-CoA + 0.0001 eicosanoyl-CoA + 0.0048 gamma-linolenoyl-CoA + 0.0001 heneicosanoyl-CoA + 0.0001 heptadecanoyl-CoA + 0.0001 hexacosanoyl-CoA + 0.0001 hexacosenoyl-CoA + 0.0001 lauroyl-CoA + 0.0031 linolenoyl-CoA + 0.16 linoleoyl-CoA + 0.0174 myristoyl-CoA + 0.0001 nonadecanoyl-CoA + 0.2632 oleoyl-CoA + 0.0001 palmitoleoyl-CoA + 0.27 palmitoyl-CoA + 0.0001 pentadecanoyl-CoA + 0.118 stearoyl-CoA + 0.0001 tetracosanoyl-CoA + 0.0001 tricosanoyl-CoA + 0.0001 tridecanoyl-CoA → acyl-CoA-CL pool  (cytosol)

2. HMR_0546
   0.0001 (10Z)-heptadecenoyl-CoA + 0.0001 (11Z)-docosenoyl-CoA + 0.0001 (11Z)-eicosenoyl-CoA + 0.0001 (11Z,14Z)-eicosadienoyl-CoA + 0.0001 (11Z,14Z,17Z)-eicosatrienoyl-CoA + 0.0001 (13Z)-docosenoyl-CoA + 0.0001 (13Z)-eicosenoyl-CoA + 0.0001 (13Z)-octadecenoyl-CoA + 0.0001 (13Z,16Z)-docosadienoyl-CoA + 0.0001 (15Z)-tetracosenoyl-CoA + 0.0016 (4Z,7Z,10Z,13Z,16Z)-docosapentaenoyl-CoA + 0.0081 (4Z,7Z,10Z,13Z,16Z,19Z)-docosahexaenoyl-CoA + 0.0001 (5Z,8Z,11Z)-eicosatrienoyl-CoA + 0.0003 (5Z,8Z,11Z,14Z,17Z)-eicosapentaenoyl-CoA + 0.0001 (6Z,9Z)-octadecadienoyl-CoA + 0.0025 (6Z,9Z,12Z,15Z)-octadecatetraenoyl-CoA + 0.0001 (6Z,9Z,12Z,15Z,18Z)-tetracosapentaenoyl-CoA + 0.0001 (6Z,9Z,12Z,15Z,18Z,21Z)-tetracosahexaenoyl-CoA + 0.0001 (7Z)-octadecenoyl-CoA + 0.0001 (7Z)-tetradecenoyl-CoA + 0.0032 (7Z,10Z,13Z,16Z)-docosatetraenoyl-CoA + 0.0018 (7Z,10Z,13Z,16Z,19Z)-docosapentaenoyl-CoA + 0.0001 (8Z,11Z)-eicosadienoyl-CoA + 0.0001 (8Z,11Z,14Z,17Z)-eicosatetraenoyl-CoA + 0.0001 (9E)-octadecenoyl-CoA + 0.0001 (9E)-tetradecenoyl-CoA + 0.0001 (9Z,12Z,15Z,18Z)-tetracosatetraenoyl-CoA + 0.0001 (9Z,12Z,15Z,18Z,21Z)-tetracosapentaenoyl-CoA + 0.0001 10,13,16,19-docosatetraenoyl-CoA + 0.0001 10,13,16-docosatrienoyl-CoA + 0.0001 12,15,18,21-tetracosatetraenoyl-CoA + 0.0001 13,16,19-docosatrienoyl-CoA + 0.0001 5-tetradecenoyl-CoA + 0.0229 7-hexadecenoyl-CoA + 0.0001 9-eicosenoyl-CoA + 0.0001 9-heptadecenoyl-CoA + 0.0521 arachidonyl-CoA + 0.0217 cis-vaccenoyl-CoA + 0.0023 dihomo-gamma-linolenoyl-CoA + 0.0001 docosanoyl-CoA + 0.0001 eicosanoyl-CoA + 0.003 gamma-linolenoyl-CoA + 0.0001 heneicosanoyl-CoA + 0.0001 heptadecanoyl-CoA + 0.0001 hexacosanoyl-CoA + 0.0001 hexacosenoyl-CoA + 0.0001 lauroyl-CoA + 0.0119 linolenoyl-CoA + 0.281 linoleoyl-CoA + 0.0024 myristoyl-CoA + 0.0001 nonadecanoyl-CoA + 0.4226 oleoyl-CoA + 0.0001 palmitoleoyl-CoA + 0.12 palmitoyl-CoA + 0.0001 pentadecanoyl-CoA + 0.0384 stearoyl-CoA + 0.0001 tetracosanoyl-CoA + 0.0001 tricosanoyl-CoA + 0.0001 tridecanoyl-CoA → acyl-CoA-LD-TG2 pool  (cytosol)

3. HMR_0547
   0.0001 (10Z)-heptadecenoyl-CoA + 0.0001 (11Z)-docosenoyl-CoA + 0.0001 (11Z)-eicosenoyl-CoA + 0.0001 (11Z,14Z)-eicosadienoyl-CoA + 0.0001 (11Z,14Z,17Z)-eicosatrienoyl-CoA + 0.0001 (13Z)-docosenoyl-CoA + 0.0001 (13Z)-eicosenoyl-CoA + 0.0001 (13Z)-octadecenoyl-CoA + 0.0001 (13Z,16Z)-docosadienoyl-CoA + 0.0001 (15Z)-tetracosenoyl-CoA + 0.0011 (4Z,7Z,10Z,13Z,16Z)-docosapentaenoyl-CoA + 0.0221 (4Z,7Z,10Z,13Z,16Z,19Z)-docosahexaenoyl-CoA + 0.0001 (5Z,8Z,11Z)-eicosatrienoyl-CoA + 0.0035 (5Z,8Z,11Z,14Z,17Z)-eicosapentaenoyl-CoA + 0.0001 (6Z,9Z)-octadecadienoyl-CoA + 0.0026 (6Z,9Z,12Z,15Z)-octadecatetraenoyl-CoA + 0.0001 (6Z,9Z,12Z,15Z,18Z)-tetracosapentaenoyl-CoA + 0.0001 (6Z,9Z,12Z,15Z,18Z,21Z)-tetracosahexaenoyl-CoA + 0.0001 (7Z)-octadecenoyl-CoA + 0.0001 (7Z)-tetradecenoyl-CoA + 0.0022 (7Z,10Z,13Z,16Z)-docosatetraenoyl-CoA + 0.0038 (7Z,10Z,13Z,16Z,19Z)-docosapentaenoyl-CoA + 0.0001 (8Z,11Z)-eicosadienoyl-CoA + 0.0001 (8Z,11Z,14Z,17Z)-eicosatetraenoyl-CoA + 0.0001 (9E)-octadecenoyl-CoA + 0.0001 (9E)-tetradecenoyl-CoA + 0.0001 (9Z,12Z,15Z,18Z)-tetracosatetraenoyl-CoA + 0.0001 (9Z,12Z,15Z,18Z,21Z)-tetracosapentaenoyl-CoA + 0.0001 10,13,16,19-docosatetraenoyl-CoA + 0.0001 10,13,16-docosatrienoyl-CoA + 0.0001 12,15,18,21-tetracosatetraenoyl-CoA + 0.0001 13,16,19-docosatrienoyl-CoA + 0.0001 5-tetradecenoyl-CoA + 0.014 7-hexadecenoyl-CoA + 0.0001 9-eicosenoyl-CoA + 0.0001 9-heptadecenoyl-CoA + 0.0264 arachidonyl-CoA + 0.0194 cis-vaccenoyl-CoA + 0.0141 dihomo-gamma-linolenoyl-CoA + 0.0001 docosanoyl-CoA + 0.0001 eicosanoyl-CoA + 0.0081 gamma-linolenoyl-CoA + 0.0001 heneicosanoyl-CoA + 0.0001 heptadecanoyl-CoA + 0.0001 hexacosanoyl-CoA + 0.0001 hexacosenoyl-CoA + 0.0001 lauroyl-CoA + 0.0023 linolenoyl-CoA + 0.278 linoleoyl-CoA + 0.003 myristoyl-CoA + 0.0001 nonadecanoyl-CoA + 0.4519 oleoyl-CoA + 0.0001 palmitoleoyl-CoA + 0.0849 palmitoyl-CoA + 0.0001 pentadecanoyl-CoA + 0.0584 stearoyl-CoA + 0.0001 tetracosanoyl-CoA + 0.0001 tricosanoyl-CoA + 0.0001 tridecanoyl-CoA → acyl-CoA-LD-TG3 pool  (cytosol)

4. HMR_0548
   0.0005 (10Z)-heptadecenoyl-CoA + 0.0005 (11Z)-docosenoyl-CoA + 0.0005 (11Z)-eicosenoyl-CoA + 0.0005 (11Z,14Z)-eicosadienoyl-CoA + 0.0005 (11Z,14Z,17Z)-eicosatrienoyl-CoA + 0.0005 (13Z)-docosenoyl-CoA + 0.0005 (13Z)-eicosenoyl-CoA + 0.0005 (13Z)-octadecenoyl-CoA + 0.0005 (13Z,16Z)-docosadienoyl-CoA + 0.0005 (15Z)-tetracosenoyl-CoA + 0.0039 (4Z,7Z,10Z,13Z,16Z)-docosapentaenoyl-CoA + 0.0252 (4Z,7Z,10Z,13Z,16Z,19Z)-docosahexaenoyl-CoA + 0.0005 (5Z,8Z,11Z)-eicosatrienoyl-CoA + 0.0109 (5Z,8Z,11Z,14Z,17Z)-eicosapentaenoyl-CoA + 0.0005 (6Z,9Z)-octadecadienoyl-CoA + 0.0026 (6Z,9Z,12Z,15Z)-octadecatetraenoyl-CoA + 0.0005 (6Z,9Z,12Z,15Z,18Z)-tetracosapentaenoyl-CoA + 0.0005 (6Z,9Z,12Z,15Z,18Z,21Z)-tetracosahexaenoyl-CoA + 0.0005 (7Z)-octadecenoyl-CoA + 0.0005 (7Z)-tetradecenoyl-CoA + 0.0011 (7Z,10Z,13Z,16Z)-docosatetraenoyl-CoA + 0.0056 (7Z,10Z,13Z,16Z,19Z)-docosapentaenoyl-CoA + 0.0005 (8Z,11Z)-eicosadienoyl-CoA + 0.0178 (8Z,11Z,14Z,17Z)-eicosatetraenoyl-CoA + 0.0005 (9E)-octadecenoyl-CoA + 0.0005 (9E)-tetradecenoyl-CoA + 0.0005 (9Z,12Z,15Z,18Z)-tetracosatetraenoyl-CoA + 0.0005 (9Z,12Z,15Z,18Z,21Z)-tetracosapentaenoyl-CoA + 0.0005 10,13,16,19-docosatetraenoyl-CoA + 0.0005 10,13,16-docosatrienoyl-CoA + 0.0005 12,15,18,21-tetracosatetraenoyl-CoA + 0.0005 13,16,19-docosatrienoyl-CoA + 0.0005 5-tetradecenoyl-CoA + 0.0105 7-hexadecenoyl-CoA + 0.0005 9-eicosenoyl-CoA + 0.0005 9-heptadecenoyl-CoA + 0.0709 arachidonyl-CoA + 0.0271 cis-vaccenoyl-CoA + 0.0228 dihomo-gamma-linolenoyl-CoA + 0.0005 docosanoyl-CoA + 0.0005 eicosanoyl-CoA + 0.0036 gamma-linolenoyl-CoA + 0.0005 heneicosanoyl-CoA + 0.0005 heptadecanoyl-CoA + 0.0005 hexacosanoyl-CoA + 0.0005 hexacosenoyl-CoA + 0.0005 lauroyl-CoA + 0.0047 linolenoyl-CoA + 0.2479 linoleoyl-CoA + 0.0054 myristoyl-CoA + 0.0005 nonadecanoyl-CoA + 0.1143 oleoyl-CoA + 0.0005 palmitoleoyl-CoA + 0.2781 palmitoyl-CoA + 0.0005 pentadecanoyl-CoA + 0.1271 stearoyl-CoA + 0.0005 tetracosanoyl-CoA + 0.0005 tricosanoyl-CoA + 0.0005 tridecanoyl-CoA → acyl-CoA-LD-PC pool  (cytosol)

5. HMR_0549
   0.0005 (10Z)-heptadecenoyl-CoA + 0.0005 (11Z)-docosenoyl-CoA + 0.0005 (11Z)-eicosenoyl-CoA + 0.0005 (11Z,14Z)-eicosadienoyl-CoA + 0.0005 (11Z,14Z,17Z)-eicosatrienoyl-CoA + 0.0005 (13Z)-docosenoyl-CoA + 0.0005 (13Z)-eicosenoyl-CoA + 0.0005 (13Z)-octadecenoyl-CoA + 0.0005 (13Z,16Z)-docosadienoyl-CoA + 0.0005 (15Z)-tetracosenoyl-CoA + 0.0052 (4Z,7Z,10Z,13Z,16Z)-docosapentaenoyl-CoA + 0.0459 (4Z,7Z,10Z,13Z,16Z,19Z)-docosahexaenoyl-CoA + 0.0005 (5Z,8Z,11Z)-eicosatrienoyl-CoA + 0.0221 (5Z,8Z,11Z,14Z,17Z)-eicosapentaenoyl-CoA + 0.0005 (6Z,9Z)-octadecadienoyl-CoA + 0.0025 (6Z,9Z,12Z,15Z)-octadecatetraenoyl-CoA + 0.0005 (6Z,9Z,12Z,15Z,18Z)-tetracosapentaenoyl-CoA + 0.0005 (6Z,9Z,12Z,15Z,18Z,21Z)-tetracosahexaenoyl-CoA + 0.0005 (7Z)-octadecenoyl-CoA + 0.0005 (7Z)-tetradecenoyl-CoA + 0.0007 (7Z,10Z,13Z,16Z)-docosatetraenoyl-CoA + 0.0067 (7Z,10Z,13Z,16Z,19Z)-docosapentaenoyl-CoA + 0.0005 (8Z,11Z)-eicosadienoyl-CoA + 0.0163 (8Z,11Z,14Z,17Z)-eicosatetraenoyl-CoA + 0.0005 (9E)-octadecenoyl-CoA + 0.0005 (9E)-tetradecenoyl-CoA + 0.0005 (9Z,12Z,15Z,18Z)-tetracosatetraenoyl-CoA + 0.0005 (9Z,12Z,15Z,18Z,21Z)-tetracosapentaenoyl-CoA + 0.0005 10,13,16,19-docosatetraenoyl-CoA + 0.0005 10,13,16-docosatrienoyl-CoA + 0.0005 12,15,18,21-tetracosatetraenoyl-CoA + 0.0005 13,16,19-docosatrienoyl-CoA + 0.0005 5-tetradecenoyl-CoA + 0.0327 7-hexadecenoyl-CoA + 0.0005 9-eicosenoyl-CoA + 0.0005 9-heptadecenoyl-CoA + 0.2125 arachidonyl-CoA + 0.0285 cis-vaccenoyl-CoA + 0.0411 dihomo-gamma-linolenoyl-CoA + 0.0005 docosanoyl-CoA + 0.0005 eicosanoyl-CoA + 0.0011 gamma-linolenoyl-CoA + 0.0005 heneicosanoyl-CoA + 0.0005 heptadecanoyl-CoA + 0.0005 hexacosanoyl-CoA + 0.0005 hexacosenoyl-CoA + 0.0005 lauroyl-CoA + 0.0166 linolenoyl-CoA + 0.1312 linoleoyl-CoA + 0.0319 myristoyl-CoA + 0.0005 nonadecanoyl-CoA + 0.0619 oleoyl-CoA + 0.0005 palmitoleoyl-CoA + 0.1243 palmitoyl-CoA + 0.0005 pentadecanoyl-CoA + 0.1983 stearoyl-CoA + 0.0005 tetracosanoyl-CoA + 0.0005 tricosanoyl-CoA + 0.0005 tridecanoyl-CoA → acyl-CoA-LD-PE pool  (cytosol)

6. HMR_0550
   0.0005 (10Z)-heptadecenoyl-CoA + 0.0005 (11Z)-docosenoyl-CoA + 0.0005 (11Z)-eicosenoyl-CoA + 0.0005 (11Z,14Z)-eicosadienoyl-CoA + 0.0005 (11Z,14Z,17Z)-eicosatrienoyl-CoA + 0.0005 (13Z)-docosenoyl-CoA + 0.0005 (13Z)-eicosenoyl-CoA + 0.0005 (13Z)-octadecenoyl-CoA + 0.0005 (13Z,16Z)-docosadienoyl-CoA + 0.0005 (15Z)-tetracosenoyl-CoA + 0.0055 (4Z,7Z,10Z,13Z,16Z)-docosapentaenoyl-CoA + 0.0931 (4Z,7Z,10Z,13Z,16Z,19Z)-docosahexaenoyl-CoA + 0.0005 (5Z,8Z,11Z)-eicosatrienoyl-CoA + 0.0286 (5Z,8Z,11Z,14Z,17Z)-eicosapentaenoyl-CoA + 0.0005 (6Z,9Z)-octadecadienoyl-CoA + 0.0025 (6Z,9Z,12Z,15Z)-octadecatetraenoyl-CoA + 0.0005 (6Z,9Z,12Z,15Z,18Z)-tetracosapentaenoyl-CoA + 0.0005 (6Z,9Z,12Z,15Z,18Z,21Z)-tetracosahexaenoyl-CoA + 0.0005 (7Z)-octadecenoyl-CoA + 0.0005 (7Z)-tetradecenoyl-CoA + 0.0043 (7Z,10Z,13Z,16Z)-docosatetraenoyl-CoA + 0.0329 (7Z,10Z,13Z,16Z,19Z)-docosapentaenoyl-CoA + 0.0005 (8Z,11Z)-eicosadienoyl-CoA + 0.0174 (8Z,11Z,14Z,17Z)-eicosatetraenoyl-CoA + 0.0005 (9E)-octadecenoyl-CoA + 0.0005 (9E)-tetradecenoyl-CoA + 0.0005 (9Z,12Z,15Z,18Z)-tetracosatetraenoyl-CoA + 0.0005 (9Z,12Z,15Z,18Z,21Z)-tetracosapentaenoyl-CoA + 0.0005 10,13,16,19-docosatetraenoyl-CoA + 0.0005 10,13,16-docosatrienoyl-CoA + 0.0005 12,15,18,21-tetracosatetraenoyl-CoA + 0.0005 13,16,19-docosatrienoyl-CoA + 0.0005 5-tetradecenoyl-CoA + 0.0058 7-hexadecenoyl-CoA + 0.0005 9-eicosenoyl-CoA + 0.0005 9-heptadecenoyl-CoA + 0.2005 arachidonyl-CoA + 0.0131 cis-vaccenoyl-CoA + 0.0089 dihomo-gamma-linolenoyl-CoA + 0.0005 docosanoyl-CoA + 0.0005 eicosanoyl-CoA + 0.0011 gamma-linolenoyl-CoA + 0.0005 heneicosanoyl-CoA + 0.0005 heptadecanoyl-CoA + 0.0005 hexacosanoyl-CoA + 0.0005 hexacosenoyl-CoA + 0.0005 lauroyl-CoA + 0.0035 linolenoyl-CoA + 0.0177 linoleoyl-CoA + 0.0055 myristoyl-CoA + 0.0005 nonadecanoyl-CoA + 0.0323 oleoyl-CoA + 0.0005 palmitoleoyl-CoA + 0.0337 palmitoyl-CoA + 0.0005 pentadecanoyl-CoA + 0.4731 stearoyl-CoA + 0.0005 tetracosanoyl-CoA + 0.0005 tricosanoyl-CoA + 0.0005 tridecanoyl-CoA → acyl-CoA-LD-PS pool  (cytosol)

7. HMR_0551
   0.0005 (10Z)-heptadecenoyl-CoA + 0.0005 (11Z)-docosenoyl-CoA + 0.0005 (11Z)-eicosenoyl-CoA + 0.0005 (11Z,14Z)-eicosadienoyl-CoA + 0.0005 (11Z,14Z,17Z)-eicosatrienoyl-CoA + 0.0005 (13Z)-docosenoyl-CoA + 0.0005 (13Z)-eicosenoyl-CoA + 0.0005 (13Z)-octadecenoyl-CoA + 0.0005 (13Z,16Z)-docosadienoyl-CoA + 0.0005 (15Z)-tetracosenoyl-CoA + 0.0124 (4Z,7Z,10Z,13Z,16Z)-docosapentaenoyl-CoA + 0.0269 (4Z,7Z,10Z,13Z,16Z,19Z)-docosahexaenoyl-CoA + 0.0005 (5Z,8Z,11Z)-eicosatrienoyl-CoA + 0.0043 (5Z,8Z,11Z,14Z,17Z)-eicosapentaenoyl-CoA + 0.0005 (6Z,9Z)-octadecadienoyl-CoA + 0.0027 (6Z,9Z,12Z,15Z)-octadecatetraenoyl-CoA + 0.0005 (6Z,9Z,12Z,15Z,18Z)-tetracosapentaenoyl-CoA + 0.0005 (6Z,9Z,12Z,15Z,18Z,21Z)-tetracosahexaenoyl-CoA + 0.0005 (7Z)-octadecenoyl-CoA + 0.0005 (7Z)-tetradecenoyl-CoA + 0.0031 (7Z,10Z,13Z,16Z)-docosatetraenoyl-CoA + 0.0101 (7Z,10Z,13Z,16Z,19Z)-docosapentaenoyl-CoA + 0.0005 (8Z,11Z)-eicosadienoyl-CoA + 0.0179 (8Z,11Z,14Z,17Z)-eicosatetraenoyl-CoA + 0.0005 (9E)-octadecenoyl-CoA + 0.0005 (9E)-tetradecenoyl-CoA + 0.0005 (9Z,12Z,15Z,18Z)-tetracosatetraenoyl-CoA + 0.0005 (9Z,12Z,15Z,18Z,21Z)-tetracosapentaenoyl-CoA + 0.0005 10,13,16,19-docosatetraenoyl-CoA + 0.0005 10,13,16-docosatrienoyl-CoA + 0.0005 12,15,18,21-tetracosatetraenoyl-CoA + 0.0005 13,16,19-docosatrienoyl-CoA + 0.0005 5-tetradecenoyl-CoA + 0.0053 7-hexadecenoyl-CoA + 0.0005 9-eicosenoyl-CoA + 0.0005 9-heptadecenoyl-CoA + 0.2118 arachidonyl-CoA + 0.0266 cis-vaccenoyl-CoA + 0.0228 dihomo-gamma-linolenoyl-CoA + 0.0005 docosanoyl-CoA + 0.0005 eicosanoyl-CoA + 0.0012 gamma-linolenoyl-CoA + 0.0005 heneicosanoyl-CoA + 0.0005 heptadecanoyl-CoA + 0.0005 hexacosanoyl-CoA + 0.0005 hexacosenoyl-CoA + 0.0005 lauroyl-CoA + 0.0019 linolenoyl-CoA + 0.0678 linoleoyl-CoA + 0.0056 myristoyl-CoA + 0.0005 nonadecanoyl-CoA + 0.136 oleoyl-CoA + 0.0005 palmitoleoyl-CoA + 0.0678 palmitoyl-CoA + 0.0005 pentadecanoyl-CoA + 0.3553 stearoyl-CoA + 0.0005 tetracosanoyl-CoA + 0.0005 tricosanoyl-CoA + 0.0005 tridecanoyl-CoA → acyl-CoA-LD-PI pool  (cytosol)

8. HMR_0553
   0.0001 (10Z)-heptadecenoyl-CoA + 0.0001 (11Z)-docosenoyl-CoA + 0.0001 (11Z)-eicosenoyl-CoA + 0.0001 (11Z,14Z)-eicosadienoyl-CoA + 0.0001 (11Z,14Z,17Z)-eicosatrienoyl-CoA + 0.0001 (13Z)-docosenoyl-CoA + 0.0001 (13Z)-eicosenoyl-CoA + 0.0001 (13Z)-octadecenoyl-CoA + 0.0001 (13Z,16Z)-docosadienoyl-CoA + 0.0001 (15Z)-tetracosenoyl-CoA + 0.0016 (4Z,7Z,10Z,13Z,16Z)-docosapentaenoyl-CoA + 0.0081 (4Z,7Z,10Z,13Z,16Z,19Z)-docosahexaenoyl-CoA + 0.0001 (5Z,8Z,11Z)-eicosatrienoyl-CoA + 0.0003 (5Z,8Z,11Z,14Z,17Z)-eicosapentaenoyl-CoA + 0.0001 (6Z,9Z)-octadecadienoyl-CoA + 0.0025 (6Z,9Z,12Z,15Z)-octadecatetraenoyl-CoA + 0.0001 (6Z,9Z,12Z,15Z,18Z)-tetracosapentaenoyl-CoA + 0.0001 (6Z,9Z,12Z,15Z,18Z,21Z)-tetracosahexaenoyl-CoA + 0.0001 (7Z)-octadecenoyl-CoA + 0.0001 (7Z)-tetradecenoyl-CoA + 0.0032 (7Z,10Z,13Z,16Z)-docosatetraenoyl-CoA + 0.0018 (7Z,10Z,13Z,16Z,19Z)-docosapentaenoyl-CoA + 0.0001 (8Z,11Z)-eicosadienoyl-CoA + 0.0001 (8Z,11Z,14Z,17Z)-eicosatetraenoyl-CoA + 0.0001 (9E)-octadecenoyl-CoA + 0.0001 (9E)-tetradecenoyl-CoA + 0.0001 (9Z,12Z,15Z,18Z)-tetracosatetraenoyl-CoA + 0.0001 (9Z,12Z,15Z,18Z,21Z)-tetracosapentaenoyl-CoA + 0.0001 10,13,16,19-docosatetraenoyl-CoA + 0.0001 10,13,16-docosatrienoyl-CoA + 0.0001 12,15,18,21-tetracosatetraenoyl-CoA + 0.0001 13,16,19-docosatrienoyl-CoA + 0.0001 5-tetradecenoyl-CoA + 0.0229 7-hexadecenoyl-CoA + 0.0001 9-eicosenoyl-CoA + 0.0001 9-heptadecenoyl-CoA + 0.0521 arachidonyl-CoA + 0.0217 cis-vaccenoyl-CoA + 0.0023 dihomo-gamma-linolenoyl-CoA + 0.0001 docosanoyl-CoA + 0.0001 eicosanoyl-CoA + 0.003 gamma-linolenoyl-CoA + 0.0001 heneicosanoyl-CoA + 0.0001 heptadecanoyl-CoA + 0.0001 hexacosanoyl-CoA + 0.0001 hexacosenoyl-CoA + 0.0001 lauroyl-CoA + 0.0119 linolenoyl-CoA + 0.281 linoleoyl-CoA + 0.0024 myristoyl-CoA + 0.0001 nonadecanoyl-CoA + 0.4226 oleoyl-CoA + 0.0001 palmitoleoyl-CoA + 0.12 palmitoyl-CoA + 0.0001 pentadecanoyl-CoA + 0.0384 stearoyl-CoA + 0.0001 tetracosanoyl-CoA + 0.0001 tricosanoyl-CoA + 0.0001 tridecanoyl-CoA → acyl-CoA-bile-PC pool  (cytosol)

9. HMR_0559
   0.0005 1-acylglycerol-3P-10,13,16,19-doco + 0.0005 1-acylglycerol-3P-10,13,16-docosa + 0.0005 1-acylglycerol-3P-10-heptade + 0.0005 1-acylglycerol-3P-11,14,17-eico + 0.0005 1-acylglycerol-3P-11,14-eicosa + 0.0005 1-acylglycerol-3P-11-docose + 0.0005 1-acylglycerol-3P-11-eico + 0.0005 1-acylglycerol-3P-12,15,18,21-tetra + 0.0005 1-acylglycerol-3P-13,16,19-doco + 0.0005 1-acylglycerol-3P-13,16-docosa + 0.0005 1-acylglycerol-3P-13-docose + 0.0005 1-acylglycerol-3P-13-eicose + 0.0005 1-acylglycerol-3P-13-octade + 0.0005 1-acylglycerol-3P-15-tetra + 0.0269 1-acylglycerol-3P-4,7,10,13,16,19-doco + 0.0124 1-acylglycerol-3P-4,7,10,13,16-docosa + 0.0043 1-acylglycerol-3P-5,8,11,14,17-eico + 0.0005 1-acylglycerol-3P-5,8,11-eico + 0.0005 1-acylglycerol-3P-5-tetrade + 0.0005 1-acylglycerol-3P-6,9,12,15,18,21-tetra + 0.0005 1-acylglycerol-3P-6,9,12,15,18-tetraco + 0.0027 1-acylglycerol-3P-6,9,12,15-octa + 0.0005 1-acylglycerol-3P-6,9-octa + 0.0101 1-acylglycerol-3P-7,10,13,16,19-docosa + 0.0031 1-acylglycerol-3P-7,10,13,16-docosa + 0.0053 1-acylglycerol-3P-7-hexade + 0.0005 1-acylglycerol-3P-7-octade + 0.0005 1-acylglycerol-3P-7-tetrade + 0.0179 1-acylglycerol-3P-8,11,14,17-eico + 0.0005 1-acylglycerol-3P-8,11-eico + 0.0005 1-acylglycerol-3P-9,12,15,18,21-tetra + 0.0005 1-acylglycerol-3P-9,12,15,18-tetraco + 0.0005 1-acylglycerol-3P-9-eicose + 0.0005 1-acylglycerol-3P-9-heptade + 0.0005 1-acylglycerol-3P-9-octade + 0.0005 1-acylglycerol-3P-9-tetrade + 0.2118 1-acylglycerol-3P-arach + 0.0266 1-acylglycerol-3P-cis-vac + 0.0228 1-acylglycerol-3P-dihomo-gamma + 0.0005 1-acylglycerol-3P-docosa + 0.0005 1-acylglycerol-3P-eico + 0.0012 1-acylglycerol-3P-gamma-lin + 0.0005 1-acylglycerol-3P-heneico + 0.0005 1-acylglycerol-3P-heptade + 0.0005 1-acylglycerol-3P-hexacosa + 0.0005 1-acylglycerol-3P-hexecose + 0.0005 1-acylglycerol-3P-laur + 0.0678 1-acylglycerol-3P-lin + 0.0019 1-acylglycerol-3P-linolen + 0.0056 1-acylglycerol-3P-myrist + 0.0005 1-acylglycerol-3P-nanode + 0.136 1-acylglycerol-3P-ol + 0.0678 1-acylglycerol-3P-palm + 0.0005 1-acylglycerol-3P-palmn + 0.0005 1-acylglycerol-3P-pentade + 0.3553 1-acylglycerol-3P-stea + 0.0005 1-acylglycerol-3P-tetraco + 0.0005 1-acylglycerol-3P-trico + 0.0005 1-acylglycerol-3P-tridec → 1-acylglycerol-3P-LD-PI pool  (cytosol)

10. HMR_0560
   0.002 1-acylglycerol-3P-10,13,16,19-doco + 0.002 1-acylglycerol-3P-10,13,16-docosa + 0.002 1-acylglycerol-3P-10-heptade + 0.002 1-acylglycerol-3P-11,14,17-eico + 0.002 1-acylglycerol-3P-11,14-eicosa + 0.002 1-acylglycerol-3P-11-docose + 0.002 1-acylglycerol-3P-11-eico + 0.002 1-acylglycerol-3P-12,15,18,21-tetra + 0.002 1-acylglycerol-3P-13,16,19-doco + 0.002 1-acylglycerol-3P-13,16-docosa + 0.002 1-acylglycerol-3P-13-docose + 0.002 1-acylglycerol-3P-13-eicose + 0.002 1-acylglycerol-3P-13-octade + 0.002 1-acylglycerol-3P-15-tetra + 0.003 1-acylglycerol-3P-4,7,10,13,16,19-doco + 0.002 1-acylglycerol-3P-4,7,10,13,16-docosa + 0.0068 1-acylglycerol-3P-5,8,11,14,17-eico + 0.002 1-acylglycerol-3P-5,8,11-eico + 0.002 1-acylglycerol-3P-5-tetrade + 0.002 1-acylglycerol-3P-6,9,12,15,18,21-tetra + 0.002 1-acylglycerol-3P-6,9,12,15,18-tetraco + 0.002 1-acylglycerol-3P-6,9,12,15-octa + 0.002 1-acylglycerol-3P-6,9-octa + 0.002 1-acylglycerol-3P-7,10,13,16,19-docosa + 0.002 1-acylglycerol-3P-7,10,13,16-docosa + 0.0358 1-acylglycerol-3P-7-hexade + 0.002 1-acylglycerol-3P-7-octade + 0.002 1-acylglycerol-3P-7-tetrade + 0.002 1-acylglycerol-3P-8,11,14,17-eico + 0.002 1-acylglycerol-3P-8,11-eico + 0.002 1-acylglycerol-3P-9,12,15,18,21-tetra + 0.002 1-acylglycerol-3P-9,12,15,18-tetraco + 0.002 1-acylglycerol-3P-9-eicose + 0.002 1-acylglycerol-3P-9-heptade + 0.002 1-acylglycerol-3P-9-octade + 0.002 1-acylglycerol-3P-9-tetrade + 0.0136 1-acylglycerol-3P-arach + 0.0453 1-acylglycerol-3P-cis-vac + 0.002 1-acylglycerol-3P-dihomo-gamma + 0.002 1-acylglycerol-3P-docosa + 0.002 1-acylglycerol-3P-eico + 0.002 1-acylglycerol-3P-gamma-lin + 0.002 1-acylglycerol-3P-heneico + 0.002 1-acylglycerol-3P-heptade + 0.002 1-acylglycerol-3P-hexacosa + 0.002 1-acylglycerol-3P-hexecose + 0.002 1-acylglycerol-3P-laur + 0.025 1-acylglycerol-3P-lin + 0.0075 1-acylglycerol-3P-linolen + 0.011 1-acylglycerol-3P-myrist + 0.002 1-acylglycerol-3P-nanode + 0.061 1-acylglycerol-3P-ol + 0.557 1-acylglycerol-3P-palm + 0.002 1-acylglycerol-3P-palmn + 0.002 1-acylglycerol-3P-pentade + 0.138 1-acylglycerol-3P-stea + 0.002 1-acylglycerol-3P-tetraco + 0.002 1-acylglycerol-3P-trico + 0.002 1-acylglycerol-3P-tridec → 1-acylglycerol-3P-LD-SM pool  (cytosol)

11. HMR_0561
   0.0001 1-acylglycerol-3P-10,13,16,19-doco + 0.0001 1-acylglycerol-3P-10,13,16-docosa + 0.0001 1-acylglycerol-3P-10-heptade + 0.0001 1-acylglycerol-3P-11,14,17-eico + 0.0001 1-acylglycerol-3P-11,14-eicosa + 0.0001 1-acylglycerol-3P-11-docose + 0.0001 1-acylglycerol-3P-11-eico + 0.0001 1-acylglycerol-3P-12,15,18,21-tetra + 0.0001 1-acylglycerol-3P-13,16,19-doco + 0.0001 1-acylglycerol-3P-13,16-docosa + 0.0001 1-acylglycerol-3P-13-docose + 0.0001 1-acylglycerol-3P-13-eicose + 0.0001 1-acylglycerol-3P-13-octade + 0.0001 1-acylglycerol-3P-15-tetra + 0.0081 1-acylglycerol-3P-4,7,10,13,16,19-doco + 0.0016 1-acylglycerol-3P-4,7,10,13,16-docosa + 0.0003 1-acylglycerol-3P-5,8,11,14,17-eico + 0.0001 1-acylglycerol-3P-5,8,11-eico + 0.0001 1-acylglycerol-3P-5-tetrade + 0.0001 1-acylglycerol-3P-6,9,12,15,18,21-tetra + 0.0001 1-acylglycerol-3P-6,9,12,15,18-tetraco + 0.0025 1-acylglycerol-3P-6,9,12,15-octa + 0.0001 1-acylglycerol-3P-6,9-octa + 0.0018 1-acylglycerol-3P-7,10,13,16,19-docosa + 0.0032 1-acylglycerol-3P-7,10,13,16-docosa + 0.0229 1-acylglycerol-3P-7-hexade + 0.0001 1-acylglycerol-3P-7-octade + 0.0001 1-acylglycerol-3P-7-tetrade + 0.0001 1-acylglycerol-3P-8,11,14,17-eico + 0.0001 1-acylglycerol-3P-8,11-eico + 0.0001 1-acylglycerol-3P-9,12,15,18,21-tetra + 0.0001 1-acylglycerol-3P-9,12,15,18-tetraco + 0.0001 1-acylglycerol-3P-9-eicose + 0.0001 1-acylglycerol-3P-9-heptade + 0.0001 1-acylglycerol-3P-9-octade + 0.0001 1-acylglycerol-3P-9-tetrade + 0.0521 1-acylglycerol-3P-arach + 0.0217 1-acylglycerol-3P-cis-vac + 0.0023 1-acylglycerol-3P-dihomo-gamma + 0.0001 1-acylglycerol-3P-docosa + 0.0001 1-acylglycerol-3P-eico + 0.003 1-acylglycerol-3P-gamma-lin + 0.0001 1-acylglycerol-3P-heneico + 0.0001 1-acylglycerol-3P-heptade + 0.0001 1-acylglycerol-3P-hexacosa + 0.0001 1-acylglycerol-3P-hexecose + 0.0001 1-acylglycerol-3P-laur + 0.281 1-acylglycerol-3P-lin + 0.0119 1-acylglycerol-3P-linolen + 0.0024 1-acylglycerol-3P-myrist + 0.0001 1-acylglycerol-3P-nanode + 0.4226 1-acylglycerol-3P-ol + 0.12 1-acylglycerol-3P-palm + 0.0001 1-acylglycerol-3P-palmn + 0.0001 1-acylglycerol-3P-pentade + 0.0384 1-acylglycerol-3P-stea + 0.0001 1-acylglycerol-3P-tetraco + 0.0001 1-acylglycerol-3P-trico + 0.0001 1-acylglycerol-3P-tridec → 1-acylglycerol-3P-bile-PC pool  (cytosol)

12. HMR_5238
   LDL remnant → 25 2-lysolecithin pool + apoB100 + 110 CDP-diacylglycerol-LD-PI pool + 425 PC-LD pool + 30 PE-LD pool + 160 SM pool  (lysosome)

13. HMR_5247
   chylomicron remnant [lysosome] → 2-lysolecithin pool [lysosome] + apoB48 [lysosome] + apoE [lysosome] + 2 cholesterol [lysosome] + 3 cholesterol-ester pool [lysosome] + PC-LD pool [lysosome] + PE-LD pool [lysosome] + PI pool [lysosome] + PS-LD pool [lysosome] + SM pool [cytosol] + 90 TAG-LD pool [lysosome]

14. HMR_0031
   0.19 1,2-diacylglycerol-LD-TAG pool + 0.0014 1-acyl-PE pool + 0.0024 1-radyl-2-acyl-sn-glycero-3-phosphocholine + 0.0006 2-lysolecithin pool + 0.005 cholesterol + 0.34 cholesterol-ester pool + 0.005 fatty acid-LD-TG1 pool + 0.0008 O-1-alk-1-enyl-2-acyl-sn-glycero-3-phosphoethanolamine + 0.0092 PC-LD pool + 0.0034 PE-LD pool + 0.0016 PI pool + 0.0002 PS-LD pool + 0.0004 SM pool + 0.44 TAG-LD pool → lipid droplet  (cytosol)
   Genes: PLIN3 or PLIN2 or PLIN4 or BSCL2 or FITM2

15. (arm)
   lipid droplet → pmet_HMR_0032  (cytosol)
   Genes: PRKACA or PRKACB or PPP1CA or PPP1CC or PPP1CB

16. (No1)
   0.00050186 prot_P17612 [extracellular] + pmet_HMR_0032 [cytosol] → 0.19 1,2-diacylglycerol-LD-TAG pool [cytosol] + 0.0014 1-acyl-PE pool [cytosol] + 0.0024 1-radyl-2-acyl-sn-glycero-3-phosphocholine [cytosol] + 0.0006 2-lysolecithin pool [cytosol] + 0.005 cholesterol [cytosol] + 0.34 cholesterol-ester pool [cytosol] + 0.005 fatty acid-LD-TG1 pool [cytosol] + 0.0008 O-1-alk-1-enyl-2-acyl-sn-glycero-3-phosphoethanolamine [cytosol] + 0.0092 PC-LD pool [cytosol] + 0.0034 PE-LD pool [cytosol] + 0.0016 PI pool [cytosol] + 0.0002 PS-LD pool [cytosol] + 0.0004 SM pool [cytosol] + 0.44 TAG-LD pool [cytosol]
   Genes: PRKACA

17. (No2)
   0.00050186 prot_P22694 [extracellular] + pmet_HMR_0032 [cytosol] → 0.19 1,2-diacylglycerol-LD-TAG pool [cytosol] + 0.0014 1-acyl-PE pool [cytosol] + 0.0024 1-radyl-2-acyl-sn-glycero-3-phosphocholine [cytosol] + 0.0006 2-lysolecithin pool [cytosol] + 0.005 cholesterol [cytosol] + 0.34 cholesterol-ester pool [cytosol] + 0.005 fatty acid-LD-TG1 pool [cytosol] + 0.0008 O-1-alk-1-enyl-2-acyl-sn-glycero-3-phosphoethanolamine [cytosol] + 0.0092 PC-LD pool [cytosol] + 0.0034 PE-LD pool [cytosol] + 0.0016 PI pool [cytosol] + 0.0002 PS-LD pool [cytosol] + 0.0004 SM pool [cytosol] + 0.44 TAG-LD pool [cytosol]
   Genes: PRKACB

18. (No3)
   1.634e-06 prot_P62136 [extracellular] + pmet_HMR_0032 [cytosol] → 0.19 1,2-diacylglycerol-LD-TAG pool [cytosol] + 0.0014 1-acyl-PE pool [cytosol] + 0.0024 1-radyl-2-acyl-sn-glycero-3-phosphocholine [cytosol] + 0.0006 2-lysolecithin pool [cytosol] + 0.005 cholesterol [cytosol] + 0.34 cholesterol-ester pool [cytosol] + 0.005 fatty acid-LD-TG1 pool [cytosol] + 0.0008 O-1-alk-1-enyl-2-acyl-sn-glycero-3-phosphoethanolamine [cytosol] + 0.0092 PC-LD pool [cytosol] + 0.0034 PE-LD pool [cytosol] + 0.0016 PI pool [cytosol] + 0.0002 PS-LD pool [cytosol] + 0.0004 SM pool [cytosol] + 0.44 TAG-LD pool [cytosol]
   Genes: PPP1CA

19. (No4)
   1.634e-06 prot_P36873 [extracellular] + pmet_HMR_0032 [cytosol] → 0.19 1,2-diacylglycerol-LD-TAG pool [cytosol] + 0.0014 1-acyl-PE pool [cytosol] + 0.0024 1-radyl-2-acyl-sn-glycero-3-phosphocholine [cytosol] + 0.0006 2-lysolecithin pool [cytosol] + 0.005 cholesterol [cytosol] + 0.34 cholesterol-ester pool [cytosol] + 0.005 fatty acid-LD-TG1 pool [cytosol] + 0.0008 O-1-alk-1-enyl-2-acyl-sn-glycero-3-phosphoethanolamine [cytosol] + 0.0092 PC-LD pool [cytosol] + 0.0034 PE-LD pool [cytosol] + 0.0016 PI pool [cytosol] + 0.0002 PS-LD pool [cytosol] + 0.0004 SM pool [cytosol] + 0.44 TAG-LD pool [cytosol]
   Genes: PPP1CC

20. (No5)
   1.634e-06 prot_P62140 [extracellular] + pmet_HMR_0032 [cytosol] → 0.19 1,2-diacylglycerol-LD-TAG pool [cytosol] + 0.0014 1-acyl-PE pool [cytosol] + 0.0024 1-radyl-2-acyl-sn-glycero-3-phosphocholine [cytosol] + 0.0006 2-lysolecithin pool [cytosol] + 0.005 cholesterol [cytosol] + 0.34 cholesterol-ester pool [cytosol] + 0.005 fatty acid-LD-TG1 pool [cytosol] + 0.0008 O-1-alk-1-enyl-2-acyl-sn-glycero-3-phosphoethanolamine [cytosol] + 0.0092 PC-LD pool [cytosol] + 0.0034 PE-LD pool [cytosol] + 0.0016 PI pool [cytosol] + 0.0002 PS-LD pool [cytosol] + 0.0004 SM pool [cytosol] + 0.44 TAG-LD pool [cytosol]
   Genes: PPP1CB

21. HMR_10016
   0.0778 alanine + 0.0531 arginine + 0.0373 asparagine + 0.0547 aspartate + 0.014 cysteine + 0.0778 glutamate + 0.0442 glutamine + 0.0697 glycine + 0.0205 histidine + 0.0502 isoleucine + 0.095 leucine + 0.0716 lysine + 0.023 methionine + 0.0363 phenylalanine + 0.0499 proline + 0.0679 serine + 0.0526 threonine + 0.0096 tryptophan + 0.0274 tyrosine + 0.0674 valine → protein pool  (cytosol)

22. HMR_10018
   0.41 choline + CTP + 0.38 ethanolamine + 0.1 inositol + 0.11 serine + phosphatidate → CMP + PPi + phosphatidyl pool  (cytosol)

23. HMR_10020
   0.004256 (S)-dihydroorotate + 0.001372 2,3-bisphospho-D-glycerate + 0.002171 3-phospho-D-glycerate + 0.002548 3-phosphoserine + 0.000168 acetyl-CoA + 0.003295 ADP + 0.004615 AKG + 0.040409 alanine + 0.000243 AMP + 0.001476 arginine + 0.001245 asparagine + 0.086401 aspartate + 0.027057 ATP + 0.003381 citrate + 0.023369 CoA + 0.005194 CTP + 0.000486 cysteine + 0.000214 dCMP + 0.009415 DHAP + 0.008772 fructose-1,6-bisphosphate + 0.000562 fructose-6-phosphate + 0.002808 fumarate + 0.000816 GAP + 0.000174 GDP + 0.003908 glucose-6-phosphate + 0.36912 glutamate + 0.099753 glutamine + 0.021499 glycine + 0.000104 GMP + 0.017868 GSH + 0.000104 GSSG + 0.00392 GTP + 0.002374 histidine + 0.000185 isocitrate + 0.010185 isoleucine + 0.010185 leucine + 0.00293 lysine + 0.008043 malate + 0.0037 methionine + 0.002907 NAD+ + 0.000434 NADH + 0.000162 NADP+ + 0.000376 NADPH + 0.004864 phenylalanine + 0.010237 phenylpyruvate + 0.007133 proline + 0.034017 pyruvate + 0.000162 ribose-5-phosphate + 0.028134 serine + 0.038748 threonine + 0.001042 tryptophan + 0.005431 tyrosine + 0.00077 UDP + 0.00883 UDP-glucose + 0.000567 UDP-glucuronate + 0.051926 UDP-N-acetylglucosamine + 0.010208 UTP + 0.008761 valine → metabolite pool  (cytosol)

24. HMR_0556
   0.0005 1-acylglycerol-3P-10,13,16,19-doco + 0.0005 1-acylglycerol-3P-10,13,16-docosa + 0.0005 1-acylglycerol-3P-10-heptade + 0.0005 1-acylglycerol-3P-11,14,17-eico + 0.0005 1-acylglycerol-3P-11,14-eicosa + 0.0005 1-acylglycerol-3P-11-docose + 0.0005 1-acylglycerol-3P-11-eico + 0.0005 1-acylglycerol-3P-12,15,18,21-tetra + 0.0005 1-acylglycerol-3P-13,16,19-doco + 0.0005 1-acylglycerol-3P-13,16-docosa + 0.0005 1-acylglycerol-3P-13-docose + 0.0005 1-acylglycerol-3P-13-eicose + 0.0005 1-acylglycerol-3P-13-octade + 0.0005 1-acylglycerol-3P-15-tetra + 0.0252 1-acylglycerol-3P-4,7,10,13,16,19-doco + 0.0039 1-acylglycerol-3P-4,7,10,13,16-docosa + 0.0109 1-acylglycerol-3P-5,8,11,14,17-eico + 0.0005 1-acylglycerol-3P-5,8,11-eico + 0.0005 1-acylglycerol-3P-5-tetrade + 0.0005 1-acylglycerol-3P-6,9,12,15,18,21-tetra + 0.0005 1-acylglycerol-3P-6,9,12,15,18-tetraco + 0.0026 1-acylglycerol-3P-6,9,12,15-octa + 0.0005 1-acylglycerol-3P-6,9-octa + 0.0056 1-acylglycerol-3P-7,10,13,16,19-docosa + 0.0011 1-acylglycerol-3P-7,10,13,16-docosa + 0.0105 1-acylglycerol-3P-7-hexade + 0.0005 1-acylglycerol-3P-7-octade + 0.0005 1-acylglycerol-3P-7-tetrade + 0.0178 1-acylglycerol-3P-8,11,14,17-eico + 0.0005 1-acylglycerol-3P-8,11-eico + 0.0005 1-acylglycerol-3P-9,12,15,18,21-tetra + 0.0005 1-acylglycerol-3P-9,12,15,18-tetraco + 0.0005 1-acylglycerol-3P-9-eicose + 0.0005 1-acylglycerol-3P-9-heptade + 0.0005 1-acylglycerol-3P-9-octade + 0.0005 1-acylglycerol-3P-9-tetrade + 0.0709 1-acylglycerol-3P-arach + 0.0271 1-acylglycerol-3P-cis-vac + 0.0228 1-acylglycerol-3P-dihomo-gamma + 0.0005 1-acylglycerol-3P-docosa + 0.0005 1-acylglycerol-3P-eico + 0.0036 1-acylglycerol-3P-gamma-lin + 0.0005 1-acylglycerol-3P-heneico + 0.0005 1-acylglycerol-3P-heptade + 0.0005 1-acylglycerol-3P-hexacosa + 0.0005 1-acylglycerol-3P-hexecose + 0.0005 1-acylglycerol-3P-laur + 0.2479 1-acylglycerol-3P-lin + 0.0047 1-acylglycerol-3P-linolen + 0.0054 1-acylglycerol-3P-myrist + 0.0005 1-acylglycerol-3P-nanode + 0.1143 1-acylglycerol-3P-ol + 0.2781 1-acylglycerol-3P-palm + 0.0005 1-acylglycerol-3P-palmn + 0.0005 1-acylglycerol-3P-pentade + 0.1271 1-acylglycerol-3P-stea + 0.0005 1-acylglycerol-3P-tetraco + 0.0005 1-acylglycerol-3P-trico + 0.0005 1-acylglycerol-3P-tridec → 1-acylglycerol-3P-LD-PC pool  (cytosol)

25. HMR_0686
   fatty acid-LD-TG2 pool → 0.0001 (10Z)-heptadecenoic acid + 0.0001 (11Z,14Z)-eicosadienoic acid + 0.0001 (11Z,14Z,17Z)-eicosatrienoic acid + 0.0001 (13Z)-eicosenoic acid + 0.0001 (13Z)-octadecenoic acid + 0.0001 (13Z,16Z)-docosadienoic acid + 0.0016 (4Z,7Z,10Z,13Z,16Z)-DPA + 0.0001 (6Z,9Z)-octadecadienoic acid + 0.0001 (6Z,9Z,12Z,15Z,18Z)-TPA + 0.0001 (6Z,9Z,12Z,15Z,18Z,21Z)-THA + 0.0001 (7Z)-octadecenoic acid + 0.0001 (7Z)-tetradecenoic acid + 0.0001 (9E)-tetradecenoic acid + 0.0001 (9Z,12Z,15Z,18Z)-TTA + 0.0001 (9Z,12Z,15Z,18Z,21Z)-TPA + 0.0001 10,13,16,19-docosatetraenoic acid + 0.0001 10,13,16-docosatriynoic acid + 0.0001 12,15,18,21-tetracosatetraenoic acid + 0.0001 13,16,19-docosatrienoic acid + 0.0001 7-palmitoleic acid + 0.0001 8,11-eicosadienoic acid + 0.0001 9-eicosenoic acid + 0.0001 9-heptadecylenic acid + 0.0032 adrenic acid + 0.0521 arachidonate + 0.0001 behenic acid + 0.0001 cerotic acid + 0.0001 cis-cetoleic acid + 0.0001 cis-erucic acid + 0.0001 cis-gondoic acid + 0.0217 cis-vaccenic acid + 0.0081 DHA + 0.0023 dihomo-gamma-linolenate + 0.0018 DPA + 0.0001 eicosanoate + 0.0001 elaidate + 0.0003 EPA + 0.003 gamma-linolenate + 0.0001 henicosanoic acid + 0.0001 lauric acid + 0.0001 lignocerate + 0.281 linoleate + 0.0119 linolenate + 0.0001 margaric acid + 0.0001 mead acid + 0.0024 myristic acid + 0.0001 nervonic acid + 0.0001 nonadecylic acid + 0.4226 oleate + 0.0001 omega-3-arachidonic acid + 0.12 palmitate + 0.0229 palmitolate + 0.0001 pentadecylic acid + 0.0001 physeteric acid + 0.0384 stearate + 0.0025 stearidonic acid + 0.0001 tricosanoic acid + 0.0001 tridecylic acid + 0.0001 ximenic acid  (cytosol)

26. HMR_10019
   H2O + 3 palmitate + sn-glycerol-3-phosphate + 0.27 stearate → Pi + fatty acid pool  (cytosol)

27. (arm)
   1-acylglycerol-VLDL pool + H2O → pmet_HMR_0010  (cytosol)
   Genes: MGLL or ABHD12 or ABHD6

28. (No1)
   0.00024582 prot_Q99685 [extracellular] + pmet_HMR_0010 [cytosol] → fatty acid-LD-TG1 pool [cytosol] + glycerol [cytosol]
   Genes: MGLL

29. (No2)
   0.00024582 prot_Q8N2K0 [extracellular] + pmet_HMR_0010 [cytosol] → fatty acid-LD-TG1 pool [cytosol] + glycerol [cytosol]
   Genes: ABHD12

30. (No3)
   0.00024582 prot_Q9BV23 [extracellular] + pmet_HMR_0010 [cytosol] → fatty acid-LD-TG1 pool [cytosol] + glycerol [cytosol]
   Genes: ABHD6

31. (No1)
   HDL + 5.7636e-07 prot_P06858 → 20 cholesterol + 160 cholesterol-ester pool + HDL remnant  (extracellular)
   Genes: LPL

32. (No1)
   LDL + 5.7636e-07 prot_P06858 → 680 cholesterol + 1515 cholesterol-ester pool + LDL remnant  (extracellular)
   Genes: LPL

Subsystem: Pool reactions